A KEGG organism pathway
Organism: Luteitalea pratensis (Prokaryotes > Bacteria > Acidobacteriota > Luteitalea)
Genes are placed on KEGG's reference pathway by orthology. The organism may not use every step.

[Reaction sequence 1]
Step 1: beta-D-Glucose 6-phosphate => D-Glucono-1,5-lactone 6-phosphate. beta-D-Glucose 6-phosphate + NADP+ <=> D-Glucono-1,5-lactone 6-phosphate + NADPH + H+ (R02736, EC 1.1.1.363, 1.1.1.49). Catalysed by glucose-6-phosphate 1-dehydrogenase: zwf (LuPra_02956). Alternatively: beta-D-Glucose 6-phosphate + NAD+ <=> D-Glucono-1,5-lactone 6-phosphate + NADH + H+ (R10907, EC 1.1.1.363). Catalysed by glucose-6-phosphate 1-dehydrogenase: zwf.
Step 2: D-Glucono-1,5-lactone 6-phosphate => 6-Phospho-D-gluconate. D-Glucono-1,5-lactone 6-phosphate + H2O <=> 6-Phospho-D-gluconate (R02035, EC 3.1.1.31). Catalysed by 6-phosphogluconolactonase: pgl_3 (LuPra_02957); 6-phosphogluconolactonase: pgl_1 (LuPra_02034), pgl_2 (LuPra_02171).
Step 3: 6-Phospho-D-gluconate => D-Ribulose 5-phosphate. 6-Phospho-D-gluconate + NADP+ <=> D-Ribulose 5-phosphate + CO2 + NADPH + H+ (R01528, EC 1.1.1.44). Catalysed by 6-phosphogluconate dehydrogenase: gndA (LuPra_00224). Alternatively: 6-Phospho-D-gluconate + NAD+ <=> D-Ribulose 5-phosphate + CO2 + NADH + H+ (R10221, EC 1.1.1.343). Catalysed by 6-phosphogluconate dehydrogenase: gndA.
Step 4: D-Ribulose 5-phosphate <=> D-Xylulose 5-phosphate (R01529, EC 5.1.3.1). Catalysed by ribulose-phosphate 3-epimerase: rpe (LuPra_03749).
Step 5: From the product of step 3: D-Ribulose 5-phosphate <=> D-Ribose 5-phosphate. D-Ribose 5-phosphate <=> D-Ribulose 5-phosphate (R01056, EC 5.3.1.6). Catalysed by ribose 5-phosphate isomerase B: rpiB (LuPra_03256), ywlF (LuPra_05863).
Step 6: D-Ribose 5-phosphate + D-Xylulose 5-phosphate <=> Sedoheptulose 7-phosphate + D-Glyceraldehyde 3-phosphate. Sedoheptulose 7-phosphate + D-Glyceraldehyde 3-phosphate <=> D-Ribose 5-phosphate + D-Xylulose 5-phosphate (R01641, EC 2.2.1.1). Catalysed by transketolase: tktB (LuPra_05589).
Step 7: Sedoheptulose 7-phosphate + D-Glyceraldehyde 3-phosphate <=> D-Erythrose 4-phosphate + D-Fructose 6-phosphate (R08575, EC 2.2.1.2). Catalysed by transaldolase: tal_1 (LuPra_04978), tal_2 (LuPra_05472).
Step 8: D-Erythrose 4-phosphate + D-Xylulose 5-phosphate <=> D-Fructose 6-phosphate + D-Glyceraldehyde 3-phosphate. D-Fructose 6-phosphate + D-Glyceraldehyde 3-phosphate <=> D-Erythrose 4-phosphate + D-Xylulose 5-phosphate (R01067, EC 2.2.1.1). Catalysed by transketolase: tktB.
Step 9: D-Fructose 6-phosphate <=> alpha-D-Glucose 6-phosphate. alpha-D-Glucose 6-phosphate <=> D-Fructose 6-phosphate (R13199, EC 5.3.1.9). Catalysed by glucose-6-phosphate isomerase: pgi (LuPra_02955).
Step 10: alpha-D-Glucose 6-phosphate <=> beta-D-Glucose 6-phosphate (R02739, EC 5.3.1.9). Catalysed by glucose-6-phosphate isomerase: pgi.

[Reaction sequence 2]
Step 1: alpha-D-Glucose => alpha-D-Glucose 6-phosphate. ATP + alpha-D-Glucose <=> ADP + alpha-D-Glucose 6-phosphate (R01786, EC 2.7.1.2). Catalysed by glucokinase: glk (LuPra_05609); glucokinase: glkA (LuPra_00257), mak_1 (LuPra_01442).
Step 2: alpha-D-Glucose 6-phosphate <=> D-Fructose 6-phosphate. Reaction R13199 (pgi), as in step 9 of reaction sequence 1.
Step 3: D-Fructose 6-phosphate => D-Fructose 1,6-bisphosphate. ATP + D-Fructose 6-phosphate <=> ADP + D-Fructose 1,6-bisphosphate (R00756, EC 2.7.1.11). Catalysed by 6-phosphofructokinase 1: pfp (LuPra_03988); ATP-dependent phosphofructokinase / diphosphate-dependent phosphofructokinase: pfkA1 (LuPra_04193).
Step 4: D-Fructose 1,6-bisphosphate <=> Glycerone phosphate + D-Glyceraldehyde 3-phosphate (R01068, EC 4.1.2.13). Catalysed by fructose-bisphosphate aldolase, class I: fbaB (LuPra_06012).
Step 5: Glycerone phosphate <=> D-Glyceraldehyde 3-phosphate. D-Glyceraldehyde 3-phosphate <=> Glycerone phosphate (R01015, EC 5.3.1.1). Catalysed by triosephosphate isomerase (TIM): tpiA (LuPra_05062).
Step 6: D-Glyceraldehyde 3-phosphate <=> 3-Phospho-D-glyceroyl phosphate. D-Glyceraldehyde 3-phosphate + Orthophosphate + NAD+ <=> 3-Phospho-D-glyceroyl phosphate + NADH + H+ (R01061, EC 1.2.1.12). Catalysed by glyceraldehyde 3-phosphate dehydrogenase (phosphorylating): gap1 (LuPra_05060).
Step 7: 3-Phospho-D-glyceroyl phosphate <=> 3-Phospho-D-glycerate. ATP + 3-Phospho-D-glycerate <=> ADP + 3-Phospho-D-glyceroyl phosphate (R01512, EC 2.7.2.3). Catalysed by phosphoglycerate kinase: pgk (LuPra_05061).
Step 8: 3-Phospho-D-glycerate <=> 2-Phospho-D-glycerate. 2-Phospho-D-glycerate <=> 3-Phospho-D-glycerate (R01518, EC 5.4.2.12). Catalysed by 2,3-bisphosphoglycerate-independent phosphoglycerate mutase: gpmI (LuPra_00519).
Step 9: 2-Phospho-D-glycerate <=> Phosphoenolpyruvate. 2-Phospho-D-glycerate <=> Phosphoenolpyruvate + H2O (R00658, EC 4.2.1.11). Catalysed by enolase 1/2/3: eno (LuPra_00520).
Step 10: Phosphoenolpyruvate => Pyruvate. ATP + Pyruvate <=> ADP + Phosphoenolpyruvate (R00200, EC 2.7.1.40). Catalysed by pyruvate kinase: pyk (LuPra_05725).

[Reaction sequence 3]
Step 1: Acetyl-CoA + Oxaloacetate <=> Citrate. Citrate + CoA <=> Acetyl-CoA + H2O + Oxaloacetate (R00351, EC 2.3.3.1, 2.3.3.5). Catalysed by citrate synthase: aarA (LuPra_03045), citZ (LuPra_05874).
Step 2: Citrate => Isocitrate. Citrate <=> cis-Aconitate + H2O (R01325, EC 4.2.1.3). Catalysed by aconitate hydratase: acn (LuPra_04632). Then: Isocitrate <=> cis-Aconitate + H2O (R01900, EC 4.2.1.3). Catalysed by aconitate hydratase: acn. Alternatively: Citrate <=> Isocitrate (R01324, EC 4.2.1.3). Catalysed by aconitate hydratase: acn.
Step 3: Isocitrate => 2-Oxoglutarate. Isocitrate + NADP+ <=> Oxalosuccinate + NADPH + H+ (R01899, EC 1.1.1.42). Catalysed by isocitrate dehydrogenase: icd_1 (LuPra_04163). Then: Oxalosuccinate <=> 2-Oxoglutarate + CO2 (R00268, EC 1.1.1.42). Catalysed by isocitrate dehydrogenase: icd_1. Alternatively: Isocitrate + NADP+ <=> 2-Oxoglutarate + CO2 + NADPH + H+ (R00267, EC 1.1.1.42). Catalysed by isocitrate dehydrogenase: icd_1. Alternatively: Isocitrate + NAD+ <=> 2-Oxoglutarate + CO2 + NADH + H+ (R00709, EC 1.1.1.41). Catalysed by isocitrate dehydrogenase (NAD+): icd_2 (LuPra_05591).
Step 4: 2-Oxoglutarate + Enzyme N6-(lipoyl)lysine => [Dihydrolipoyllysine-residue succinyltransferase] S-succinyldihydrolipoyllysine. 2-Oxoglutarate + Thiamin diphosphate <=> 3-Carboxy-1-hydroxypropyl-ThPP + CO2 (R00621, EC 1.2.4.2). Catalysed by 2-oxoglutarate dehydrogenase E1 component: odhA (LuPra_03576). Then: 3-Carboxy-1-hydroxypropyl-ThPP + Enzyme N6-(lipoyl)lysine <=> [Dihydrolipoyllysine-residue succinyltransferase] S-succinyldihydrolipoyllysine + Thiamin diphosphate (R03316, EC 1.2.4.2). Catalysed by 2-oxoglutarate dehydrogenase E1 component: odhA. Alternatively: 2-Oxoglutarate + Enzyme N6-(lipoyl)lysine <=> [Dihydrolipoyllysine-residue succinyltransferase] S-succinyldihydrolipoyllysine + CO2 (R01700, EC 1.2.4.2). Catalysed by 2-oxoglutarate dehydrogenase E1 component: odhA.
Step 5: [Dihydrolipoyllysine-residue succinyltransferase] S-succinyldihydrolipoyllysine => Succinyl-CoA + Enzyme N6-(dihydrolipoyl)lysine. Succinyl-CoA + Enzyme N6-(dihydrolipoyl)lysine <=> CoA + [Dihydrolipoyllysine-residue succinyltransferase] S-succinyldihydrolipoyllysine (R02570, EC 2.3.1.61). Catalysed by 2-oxoglutarate dehydrogenase E2 component (dihydrolipoamide succinyltransferase): odhB (LuPra_03577).
Step 6: Enzyme N6-(dihydrolipoyl)lysine => Enzyme N6-(lipoyl)lysine. Enzyme N6-(dihydrolipoyl)lysine + NAD+ <=> Enzyme N6-(lipoyl)lysine + NADH + H+ (R07618, EC 1.8.1.4). Catalysed by dihydrolipoyl dehydrogenase: lpdA (LuPra_04691), lpdG (LuPra_06037).
- Alternative to steps 4-5: 2-Oxoglutarate <=> Succinyl-CoA. 2 Reduced ferredoxin + Succinyl-CoA + CO2 + 2 H+ <=> 2 Oxidized ferredoxin + 2-Oxoglutarate + CoA (R01197, EC 1.2.7.11, 1.2.7.3). Catalysed by 2-oxoglutarate/2-oxoacid ferredoxin oxidoreductase subunit alpha: korA (LuPra_04156); 2-oxoglutarate/2-oxoacid ferredoxin oxidoreductase subunit beta: korB (LuPra_04155).
Step 7: Succinyl-CoA <=> Succinate. ATP + Succinate + CoA <=> ADP + Orthophosphate + Succinyl-CoA (R00405, EC 6.2.1.5). Catalysed by succinyl-CoA synthetase alpha subunit: sucD (LuPra_04157); succinyl-CoA synthetase beta subunit: sucC (LuPra_04158).
Step 8: Succinate <=> Fumarate. Quinone + Succinate <=> Hydroquinone + Fumarate (R02164, EC 1.3.5.1). Catalysed by succinate dehydrogenase flavoprotein subunit: sdhA (LuPra_00634), frdA_2 (LuPra_04160); succinate dehydrogenase iron-sulfur subunit: frdB_1 (LuPra_00635), frdB_3 (LuPra_04161); succinate dehydrogenase cytochrome b subunit: LuPra_04159; succinate dehydrogenase flavoprotein subunit: frdA_1 (LuPra_03968); succinate dehydrogenase iron-sulfur subunit: frdB_2 (LuPra_03969); succinate dehydrogenase subunit C: frdC (LuPra_03970); succinate dehydrogenase subunit D: frdD (LuPra_03971).
Step 9: Fumarate <=> (S)-Malate. (S)-Malate <=> Fumarate + H2O (R01082, EC 4.2.1.2). Catalysed by fumarate hydratase, class II: fumC (LuPra_05451).
Step 10: (S)-Malate <=> Oxaloacetate. (S)-Malate + NAD+ <=> Oxaloacetate + NADH + H+ (R00342, EC 1.1.1.37). Catalysed by malate dehydrogenase: mdh_2 (LuPra_04162), mdh_3 (LuPra_06031).

[Reaction sequence 4]
Step 1: Glycine + Lipoylprotein <=> [Protein]-S8-aminomethyldihydrolipoyllysine + CO2 (R03425, EC 1.4.4.2). Catalysed by glycine cleavage system P protein (glycine dehydrogenase): gcvP (LuPra_03450).
Step 2: [Protein]-S8-aminomethyldihydrolipoyllysine + Tetrahydrofolate <=> Dihydrolipoylprotein + 5,10-Methylenetetrahydrofolate + Ammonia (R04125, EC 2.1.2.10). Catalysed by glycine cleavage system T protein (aminomethyltransferase): gcvT_2 (LuPra_03448).
Step 3: Dihydrolipoylprotein => Lipoylprotein. Dihydrolipoylprotein + NAD+ <=> Lipoylprotein + NADH + H+ (R03815, EC 1.8.1.4). Catalysed by dihydrolipoyl dehydrogenase: lpdA, lpdG.
Step 4: From the substrate of step 2: Glycine + Tetrahydrofolate => Ammonia + 5,10-Methylenetetrahydrofolate. Glycine + Tetrahydrofolate + NAD+ <=> 5,10-Methylenetetrahydrofolate + Ammonia + CO2 + NADH + H+ (R01221, EC 1.4.1.27). Catalysed by glycine cleavage system P protein (glycine dehydrogenase): gcvP; dihydrolipoyl dehydrogenase: lpdA, lpdG; glycine cleavage system T protein (aminomethyltransferase): gcvT_2; glycine cleavage system H protein: gcvH (LuPra_03449).

[Reaction sequence 5]
Step 1: Pyruvate + Thiamin diphosphate => 2-(alpha-Hydroxyethyl)thiamine diphosphate. Pyruvate + Thiamin diphosphate <=> 2-(alpha-Hydroxyethyl)thiamine diphosphate + CO2 (R00014, EC 1.2.4.1). Catalysed by pyruvate dehydrogenase E1 component: aceE (LuPra_04693).
Step 2: 2-(alpha-Hydroxyethyl)thiamine diphosphate + Enzyme N6-(lipoyl)lysine <=> [Dihydrolipoyllysine-residue acetyltransferase] S-acetyldihydrolipoyllysine + Thiamin diphosphate (R03270, EC 1.2.4.1). Catalysed by pyruvate dehydrogenase E1 component: aceE.
Step 3: [Dihydrolipoyllysine-residue acetyltransferase] S-acetyldihydrolipoyllysine => Acetyl-CoA + Enzyme N6-(dihydrolipoyl)lysine. Acetyl-CoA + Enzyme N6-(dihydrolipoyl)lysine <=> CoA + [Dihydrolipoyllysine-residue acetyltransferase] S-acetyldihydrolipoyllysine (R02569, EC 2.3.1.12). Catalysed by pyruvate dehydrogenase E2 component (dihydrolipoyllysine-residue acetyltransferase): aceF (LuPra_04692), pdhC (LuPra_06036).
- Alternative to steps 1-3: Pyruvate => Acetyl-CoA. Pyruvate + CoA + NAD+ <=> Acetyl-CoA + CO2 + NADH + H+ (R00209, EC 1.2.1.104). Catalysed by pyruvate dehydrogenase E1 component: aceE; dihydrolipoyl dehydrogenase: lpdA, lpdG; pyruvate dehydrogenase E2 component (dihydrolipoyllysine-residue acetyltransferase): aceF, pdhC. Alternatively: 2 Reduced ferredoxin + Acetyl-CoA + CO2 + 2 H+ <=> 2 Oxidized ferredoxin + Pyruvate + CoA (R01196, EC 1.2.7.1, 1.2.7.11). Catalysed by 2-oxoglutarate/2-oxoacid ferredoxin oxidoreductase subunit alpha: korA; 2-oxoglutarate/2-oxoacid ferredoxin oxidoreductase subunit beta: korB; pyruvate-ferredoxin/flavodoxin oxidoreductase: nifJ (LuPra_04111). Alternatively: Pyruvate + CoA + Oxidized flavodoxin <=> Acetyl-CoA + CO2 + Reduced flavodoxin (R10866, EC 1.2.8.1). Catalysed by pyruvate-ferredoxin/flavodoxin oxidoreductase: nifJ.
Step 4: Enzyme N6-(dihydrolipoyl)lysine => Enzyme N6-(lipoyl)lysine. Reaction R07618 (lpdA, lpdG), as in step 6 of reaction sequence 3.

[Reaction sequence 6]
Step 1: Acetyl-CoA <=> Acetyl phosphate. Acetyl-CoA + Orthophosphate <=> CoA + Acetyl phosphate (R00230, EC 2.3.1.8). Catalysed by phosphate acetyltransferase: pta (LuPra_02218).
Step 2: Acetyl phosphate <=> Acetate. ATP + Acetate <=> ADP + Acetyl phosphate (R00315, EC 2.7.2.1). Catalysed by acetate kinase: ackA (LuPra_02217).

[Reaction sequence 7]
Step 1: (S)-Malate <=> Pyruvate + CO2. (S)-Malate + NADP+ <=> Pyruvate + CO2 + NADPH + H+ (R00216, EC 1.1.1.40). Catalysed by malate dehydrogenase (oxaloacetate-decarboxylating)(NADP+): maeA_1 (LuPra_01002), maeA_2 (LuPra_02057).
Step 2: Pyruvate => Phosphoenolpyruvate. ATP + Pyruvate + Orthophosphate <=> AMP + Phosphoenolpyruvate + Diphosphate (R00206, EC 2.7.9.1). Catalysed by pyruvate, orthophosphate dikinase: ppdK (LuPra_03197).

[Reaction sequence 8 (genes listed for only part of it)]
Step 1: Acetyl-CoA <=> Pyruvate. Reaction R01196 (korA, korB, nifJ), as in the alternative to steps 1-3 of reaction sequence 5. Alternatively: Reaction R10866 (nifJ), as in the alternative to steps 1-3 of reaction sequence 5.
Step 2: Pyruvate => Phosphoenolpyruvate. Reaction R00206 (ppdK), as in step 2 of reaction sequence 7.
Step 3: Phosphoenolpyruvate => Oxaloacetate. Orthophosphate + Oxaloacetate <=> H2O + Phosphoenolpyruvate + CO2 (R00345, EC 4.1.1.31). Catalysed by phosphoenolpyruvate carboxylase: ppc (LuPra_02960).
- Alternative to steps 2-3: Pyruvate => Oxaloacetate. ATP + Pyruvate + HCO3- <=> ADP + Orthophosphate + Oxaloacetate (R00344, EC 6.4.1.1). Catalysed by pyruvate carboxylase: cfiB (LuPra_05206).
Step 4: Oxaloacetate <=> (S)-Malate. Reaction R00342 (mdh_2, mdh_3), as in step 10 of reaction sequence 3.
Step 5: (S)-Malate <=> Fumarate. Reaction R01082 (fumC), as in step 9 of reaction sequence 3.
Step 6: Fumarate <=> Succinate. Reaction R02164 (sdhA, frdA_2, frdB_1, frdB_3, LuPra_04159, frdA_1, frdB_2, frdC, frdD), as in step 8 of reaction sequence 3.
Step 7: Succinate <=> Succinyl-CoA. Reaction R00405 (sucD, sucC), as in step 7 of reaction sequence 3.
Step 8: Succinyl-CoA <=> 2-Oxoglutarate. Reaction R01197 (korA, korB), as in the alternative to steps 4-5 of reaction sequence 3.
Step 9: 2-Oxoglutarate <=> Isocitrate. Reaction R00267 (icd_1), as in step 3 of reaction sequence 3.
Step 10: Isocitrate => cis-Aconitate. Reaction R01900 (acn), as in step 2 of reaction sequence 3.
Step 11: cis-Aconitate => Citrate. Reaction R01325 (acn), as in step 2 of reaction sequence 3.
Step 12: Citrate => (3S)-Citryl-CoA. Reaction R01322. No gene is listed for this step.
Step 13: (3S)-Citryl-CoA => Oxaloacetate + Acetyl-CoA. Reaction R00354. No gene is listed for this step.

[Reaction sequence 9 (genes listed for only part of it)]
Step 1: Glycine => L-Serine. 5,10-Methylenetetrahydrofolate + Glycine + H2O <=> Tetrahydrofolate + L-Serine (R00945, EC 2.1.2.1). Catalysed by glycine hydroxymethyltransferase: glyA (LuPra_05864).
Step 2: L-Serine => Hydroxypyruvate. L-Serine + Glyoxylate <=> Hydroxypyruvate + Glycine (R00588, EC 2.6.1.45). Catalysed by alanine-glyoxylate transaminase / serine-glyoxylate transaminase / serine-pyruvate transaminase: pucG (LuPra_02136).
Step 3: Hydroxypyruvate => D-Glycerate. Reaction R01388. No gene is listed for this step.
Step 4: D-Glycerate => 2-Phospho-D-glycerate. D-Glycerate + ATP <=> 2-Phospho-D-glycerate + ADP (R08572, EC 2.7.1.165). Catalysed by glycerate 2-kinase: ttuD (LuPra_04253).
Step 5: 2-Phospho-D-glycerate <=> Phosphoenolpyruvate. Reaction R00658 (eno), as in step 9 of reaction sequence 2.
Step 6: Phosphoenolpyruvate => Oxaloacetate. Reaction R00345 (ppc), as in step 3 of reaction sequence 8.
Step 7: Oxaloacetate <=> (S)-Malate. Reaction R00342 (mdh_2, mdh_3), as in step 10 of reaction sequence 3.
Step 8: (S)-Malate => L-Malyl-CoA. Reaction R01256. No gene is listed for this step.
Step 9: L-Malyl-CoA <=> Glyoxylate. Reaction R00473. No gene is listed for this step.
Step 10: Glyoxylate => Glycine. Reaction R00588 (pucG), as in step 2 of reaction sequence 9.

[Reaction sequence 10 (genes listed for only part of it)]
Step 1: D-Ribulose 1,5-bisphosphate => 2-Phosphoglycolate + 3-Phospho-D-glycerate. Reaction R03140. No gene is listed for this step.
Step 2: 2-Phosphoglycolate => Glycolate. Reaction R01334. No gene is listed for this step.
Step 3: Glycolate + Oxygen => Glyoxylate + Hydrogen peroxide. Reaction R00475. No gene is listed for this step.
Step 4: Hydrogen peroxide => Oxygen. 2 Hydrogen peroxide <=> Oxygen + 2 H2O (R00009, EC 1.11.1.6). Catalysed by catalase: katE (LuPra_01363).
Step 5: From the product of step 3: Glyoxylate + L-Glutamate => 2-Oxoglutarate + Glycine. Glycine + 2-Oxoglutarate <=> Glyoxylate + L-Glutamate (R00372, EC 2.6.1.44). Catalysed by alanine-glyoxylate transaminase / serine-glyoxylate transaminase / serine-pyruvate transaminase: pucG.
- Alternative to step 5: Glyoxylate => Glycine. L-Alanine + Glyoxylate <=> Pyruvate + Glycine (R00369, EC 2.6.1.44). Catalysed by alanine-glyoxylate transaminase / serine-glyoxylate transaminase / serine-pyruvate transaminase: pucG.
Step 6: Glycine => L-Serine. Reaction R00945 (glyA), as in step 1 of reaction sequence 9.
Step 7: L-Serine + Glyoxylate => Hydroxypyruvate + Glycine. Reaction R00588 (pucG), as in step 2 of reaction sequence 9.
Step 8: Hydroxypyruvate => D-Glycerate. Reaction R01388 or R01392. No gene is listed for this step.
Step 9: D-Glycerate => 3-Phospho-D-glycerate. Reaction R01514. No gene is listed for this step.
Step 10: From the product of step 7: Glycine => Ammonia. Reaction R01221 (gcvP, lpdA, lpdG, gcvT_2, gcvH), as in step 4 of reaction sequence 4.

[Reaction sequence 11 (genes listed for only part of it)]
Step 1: D-Gluconic acid => 2-Dehydro-3-deoxy-D-gluconate. Reaction R01538. No gene is listed for this step.
Step 2: 2-Dehydro-3-deoxy-D-gluconate => 2-Dehydro-3-deoxy-6-phospho-D-gluconate. ATP + 2-Dehydro-3-deoxy-D-gluconate <=> ADP + 2-Dehydro-3-deoxy-6-phospho-D-gluconate (R01541, EC 2.7.1.45). Catalysed by 2-dehydro-3-deoxygluconokinase: LuPra_00225, kdgK (LuPra_02906).
Step 3: 2-Dehydro-3-deoxy-6-phospho-D-gluconate <=> D-Glyceraldehyde 3-phosphate + Pyruvate (R05605, EC 4.1.2.14). Catalysed by 2-dehydro-3-deoxyphosphogluconate aldolase / (4S)-4-hydroxy-2-oxoglutarate aldolase: kdgA (LuPra_02905).
Step 4: D-Glyceraldehyde 3-phosphate <=> 3-Phospho-D-glyceroyl phosphate. Reaction R01061 (gap1), as in step 6 of reaction sequence 2.
Step 5: 3-Phospho-D-glyceroyl phosphate <=> 3-Phospho-D-glycerate. Reaction R01512 (pgk), as in step 7 of reaction sequence 2.

[Reaction sequence 12]
Step 1: Propanoyl-CoA => (S)-Methylmalonyl-CoA. ATP + Propanoyl-CoA + HCO3- <=> ADP + Orthophosphate + (S)-Methylmalonyl-CoA (R01859, EC 6.4.1.3). Catalysed by propionyl-CoA carboxylase beta subunit: accD5 (LuPra_05471).
Step 2: (S)-Methylmalonyl-CoA => (R)-Methylmalonyl-CoA. (R)-Methylmalonyl-CoA <=> (S)-Methylmalonyl-CoA (R02765, EC 5.1.99.1). Catalysed by methylmalonyl-CoA/ethylmalonyl-CoA epimerase: LuPra_01453.
Step 3: (R)-Methylmalonyl-CoA <=> Succinyl-CoA (R00833, EC 5.4.99.2). Catalysed by methylmalonyl-CoA mutase: mutB (LuPra_01454); methylmalonyl-CoA mutase, N-terminal domain: scpA_3 (LuPra_04495); methylmalonyl-CoA mutase, C-terminal domain: scpA_2 (LuPra_04494).

[Reaction sequence 13 (genes listed for only part of it)]
Step 1: 3-Phospho-D-glycerate => 3-Phosphonooxypyruvate. 3-Phospho-D-glycerate + NAD+ <=> 3-Phosphonooxypyruvate + NADH + H+ (R01513, EC 1.1.1.95). Catalysed by D-3-phosphoglycerate dehydrogenase / 2-oxoglutarate reductase: serA_1 (LuPra_01910), serA_2 (LuPra_03218).
Step 2: 3-Phosphonooxypyruvate => O-Phospho-L-serine. O-Phospho-L-serine + 2-Oxoglutarate <=> 3-Phosphonooxypyruvate + L-Glutamate (R04173, EC 2.6.1.52). Catalysed by phosphoserine aminotransferase: serC_1 (LuPra_01909).
Step 3: O-Phospho-L-serine => L-Serine. Reaction R00582. No gene is listed for this step.

[Further reactions]
- Acetyl-CoA => Malonyl-CoA. ATP + Acetyl-CoA + HCO3- <=> ADP + Orthophosphate + Malonyl-CoA (R00742, EC 6.4.1.2). Catalysed by acetyl-CoA carboxylase, biotin carboxylase subunit: accC (LuPra_04175), accA1_2 (LuPra_05470); acetyl-CoA carboxylase carboxyl transferase subunit alpha: accA (LuPra_03530); acetyl-CoA carboxylase carboxyl transferase subunit beta: accD (LuPra_05850); acetyl-CoA carboxylase biotin carboxyl carrier protein: accB (LuPra_04176).
- Crotonoyl-CoA <=> (S)-3-Hydroxybutanoyl-CoA. (S)-3-Hydroxybutanoyl-CoA <=> Crotonoyl-CoA + H2O (R03026, EC 4.2.1.150). Catalysed by short-chain-enoyl-CoA hydratase: echA8 (LuPra_04458).
- (S)-3-Hydroxybutanoyl-CoA <=> Acetoacetyl-CoA. (S)-3-Hydroxybutanoyl-CoA + NAD+ <=> Acetoacetyl-CoA + NADH + H+ (R01975, EC 1.1.1.35). Catalysed by 3-hydroxyacyl-CoA dehydrogenase: fadB (LuPra_04019), fadN (LuPra_05978).
- Acetoacetyl-CoA <=> Acetyl-CoA. 2 Acetyl-CoA <=> CoA + Acetoacetyl-CoA (R00238, EC 2.3.1.9). Catalysed by acetyl-CoA C-acetyltransferase: thlA_1 (LuPra_03382), thlA_2 (LuPra_03723).
- (2S)-Ethylmalonyl-CoA <=> (2R)-Ethylmalonyl-CoA (R09979, EC 5.1.99.1). Catalysed by methylmalonyl-CoA/ethylmalonyl-CoA epimerase: LuPra_01453.
- D-Erythrose 4-phosphate + Glycerone phosphate => Sedoheptulose 1,7-bisphosphate. Sedoheptulose 1,7-bisphosphate <=> Glycerone phosphate + D-Erythrose 4-phosphate (R01829, EC 4.1.2.13). Catalysed by fructose-bisphosphate aldolase, class I: fbaB.
- Acetate => Acetyl-CoA. ATP + Acetate + CoA <=> AMP + Diphosphate + Acetyl-CoA (R00235, EC 6.2.1.1). Catalysed by acetyl-CoA synthetase: acsA (LuPra_00509).
- 10-Formyltetrahydrofolate => 5,10-Methenyltetrahydrofolate. 5,10-Methenyltetrahydrofolate + H2O <=> 10-Formyltetrahydrofolate + H+ (R01655, EC 3.5.4.9). Catalysed by methylenetetrahydrofolate dehydrogenase (NADP+) / methenyltetrahydrofolate cyclohydrolase: folD (LuPra_04172).
- 5,10-Methenyltetrahydrofolate => 5,10-Methylenetetrahydrofolate. 5,10-Methylenetetrahydrofolate + NADP+ <=> 5,10-Methenyltetrahydrofolate + NADPH (R01220, EC 1.5.1.5). Catalysed by methylenetetrahydrofolate dehydrogenase (NADP+) / methenyltetrahydrofolate cyclohydrolase: folD.
- 3-Oxopropanoate => Acetyl-CoA. 3-Oxopropanoate + CoA + NAD+ <=> Acetyl-CoA + CO2 + NADH + H+ (R00705, EC 1.2.1.18, 1.2.1.27). Catalysed by malonate-semialdehyde dehydrogenase (acetylating) / methylmalonate-semialdehyde dehydrogenase: iolA (LuPra_00913).
- 3-Oxopropanoate => Acetyl-CoA. 3-Oxopropanoate + CoA + NADP+ <=> Acetyl-CoA + CO2 + NADPH + H+ (R00706, EC 1.2.1.18). Catalysed by malonate-semialdehyde dehydrogenase (acetylating) / methylmalonate-semialdehyde dehydrogenase: iolA.
- D-Ribulose 5-phosphate + Formaldehyde <=> D-arabino-Hex-3-ulose 6-phosphate (R05338, EC 4.1.2.43). Catalysed by 3-hexulose-6-phosphate synthase: hxlA (LuPra_03104).
- D-Ribose 5-phosphate <=> 5-Phospho-alpha-D-ribose 1-diphosphate. ATP + D-Ribose 5-phosphate <=> AMP + 5-Phospho-alpha-D-ribose 1-diphosphate (R01049, EC 2.7.6.1). Catalysed by ribose-phosphate pyrophosphokinase: prs (LuPra_04920).
- (Z)-But-2-ene-1,2,3-tricarboxylate <=> (2S,3R)-3-Hydroxybutane-1,2,3-tricarboxylate. (2S,3R)-3-Hydroxybutane-1,2,3-tricarboxylate <=> (Z)-But-2-ene-1,2,3-tricarboxylate + H2O (R04425, EC 4.2.1.99). Catalysed by aconitate hydratase A / 2-methylisocitrate dehydratase: acn.
- (S)-Malate <=> Acetyl-CoA + Glyoxylate. (S)-Malate + CoA <=> Acetyl-CoA + H2O + Glyoxylate (R00472, EC 2.3.3.9). Catalysed by malate synthase: aceB (LuPra_02455).
- (S)-3-Hydroxybutanoyl-CoA <=> Acetoacetyl-CoA. (S)-3-Hydroxybutanoyl-CoA + NADP+ <=> Acetoacetyl-CoA + NADPH + H+ (R01976, EC 1.1.1.157). Catalysed by 3-hydroxybutyryl-CoA dehydrogenase: mmgB (LuPra_03381).
- 2-Oxoglutarate => Succinyl-CoA. 2-Oxoglutarate + CoA + NAD+ <=> Succinyl-CoA + CO2 + NADH + H+ (R08549, EC 1.2.1.105). Catalysed by 2-oxoglutarate dehydrogenase E1 component: odhA; dihydrolipoyl dehydrogenase: lpdA, lpdG; 2-oxoglutarate dehydrogenase E2 component (dihydrolipoamide succinyltransferase): odhB.
- alpha-D-Glucose 6-phosphate <=> beta-D-Fructose 6-phosphate (R02740, EC 5.3.1.9). Catalysed by glucose-6-phosphate isomerase: pgi.
- L-Serine => Ammonia + Pyruvate. L-Serine <=> Pyruvate + Ammonia (R00220, EC 4.3.1.17, 4.3.1.19). Catalysed by L-serine dehydratase: sdaB_1 (LuPra_02220), sdaB_2 (LuPra_03332); threonine dehydratase: ilvA (LuPra_04592), tdcB_1 (LuPra_05890), tdcB_2 (LuPra_06028).
- Formate => CO2. Formate + NAD+ <=> H+ + CO2 + NADH (R00519, EC 1.17.1.9). Catalysed by formate dehydrogenase major subunit: fdhA_1 (LuPra_01237), fdhA_2 (LuPra_01238); formate dehydrogenase iron-sulfur subunit: fdnH (LuPra_01239).
- Links beta-D-Glucose and D-Glucono-1,5-lactone. beta-D-Glucose + NAD+ <=> D-Glucono-1,5-lactone + NADH + H+ (R01520, EC 1.1.1.47). Catalysed by glucose 1-dehydrogenase: gno_6 (LuPra_04555).
- D-Glucono-1,5-lactone => D-Gluconic acid. D-Glucono-1,5-lactone + H2O <=> D-Gluconic acid (R01519, EC 3.1.1.17). Catalysed by gluconolactonase: gnl (LuPra_01782).
- Links beta-D-Glucose and D-Glucono-1,5-lactone. beta-D-Glucose + NADP+ <=> D-Glucono-1,5-lactone + NADPH + H+ (R01521, EC 1.1.1.47). Catalysed by glucose 1-dehydrogenase: gno_6.

[Other genes on the map]
- tdh_3 (LuPra_05149): L-threonine 3-dehydrogenase [K22969; EC 1.1.1.47]

Name of this pathway: Carbon metabolism - Luteitalea pratensis
KEGG pathway abac01200
Class: Pathway map

[Modules complete in this genome]
- Citrate cycle, first carbon oxidation, oxaloacetate => 2-oxoglutarate (M00010)
- Citrate cycle, second carbon oxidation, 2-oxoglutarate => oxaloacetate (M00011)
- Glycolysis, core module involving three-carbon compounds (M00002)
- Pentose phosphate pathway (Pentose phosphate cycle) (M00004)
- PRPP biosynthesis, ribose-5P => PRPP (M00005)
- Pentose phosphate pathway, oxidative phase, glucose-6P => ribulose-5P (M00006)
- Glycolysis (Embden-Meyerhof pathway), glucose => pyruvate (M00001)
- Pentose phosphate pathway, non-oxidative phase, fructose-6P => ribose-5P (M00007)
- Citrate cycle (TCA cycle, Krebs cycle) (M00009)
- Glycine cleavage system (M00621)
- Phosphate acetyltransferase-acetate kinase pathway, acetyl-CoA => acetate (M00579)
- CAM (Crassulacean acid metabolism), dark (M00168)
- Pyruvate oxidation, pyruvate => acetyl-CoA (M00307)
- CAM (Crassulacean acid metabolism), light (M00169)
